Folate metabolism in Enterococcus faecium VRE 13
Subsystem of AGORA2 Enterococcus faecium VRE 13, a genome-scale metabolic model of Enterococcus faecium VRE 13, version 2.01. It holds 11 reactions and 15 genes.

reaction | equation | compartment | EC | gene rule | PMID
Meso-diaminopimelate D-dehydrogenase | meso-2,6-Diaminoheptanedioate + H2O + NADP+ <-> H+ + L-2-Amino-6-oxopimelate + NADPH + Ammonium | cytosol | 1.4.1.16 | 1157474.3.2489.peg | -
dihydrofolate synthase | ATP + Dihydropteroate + L-glutamate -> ADP + 7,8-Dihydrofolate + H+ + phosphate | cytosol | 6.3.2.12 | 1157474.3.1879_11_19.peg | -
dihydrofolate reductase | 7,8-Dihydrofolate + NADP+ <-> Folate + NADPH | cytosol | 1.5.1.3 | SMC_RS13310 or SMC_RS10425 or SMC_RS14155 or SMC_RS11600 | -
Dihydrofolate Reductase | 7,8-Dihydrofolate + H+ + NADPH <-> NADP+ + 5,6,7,8-Tetrahydrofolate | cytosol | 1.5.1.3 | 1157474.3.1056_12.peg or 1157474.3.1058_12.peg or 1157474.3.1415_12.peg or 1157474.3.1578_12.peg or 1157474.3.807_12.peg | -
TetrahydrofolateL-glutamate gamma-ligase (ADP-forming) | ATP + L-glutamate + 5,6,7,8-Tetrahydrofolate -> ADP + H+ + phosphate + Tetrahydrofolyl-[Glu](2) | cytosol | 6.3.2.17 | 1157474.3.1879_11_19.peg | -
Formate-Tetrahydrofolate Ligase | ATP + Formate + 5,6,7,8-Tetrahydrofolate -> 10-Formyltetrahydrofolate + ADP + phosphate | cytosol | 6.3.2.17 | SMC_RS12210 | -
Folylpolyglutamate Synthetase (10Fthf) | 10-Formyltetrahydrofolate + ATP + 4 L-glutamate -> 10-formyltetrahydrofolate-[Glu](5) + ADP + 3 H2O + H+ + phosphate | cytosol | 6.3.2.17 | SMC_RS15590 and SMC_RS15590 | -
Methenyltetrahydrofolate Cyclohydrolase | H2O + 5,10-Methenyltetrahydrofolate <-> 10-Formyltetrahydrofolate + H+ | cytosol | 3.5.4.9 | SMC_RS12210 or (SMC_RS16835 and SMC_RS16835) | -
5-Formethyltetrahydrofolate Cyclo-Ligase | 5-formyltetrahydrofolate(2-) + ATP -> ADP + 5,10-Methenyltetrahydrofolate + phosphate | cytosol | 6.3.3.2 | SMC_RS10450 | -
Methylenetetrahydrofolate Dehydrogenase (NADP) | 5,10-Methylenetetrahydrofolate + NADP+ <-> 5,10-Methenyltetrahydrofolate + NADPH | cytosol | 1.5.1.5 | SMC_RS16835 and SMC_RS16835 | -
methylenetetrahydrofolate reductase NADPH2 | 5-Methyltetrahydrofolate + NADP+ <-> 2 H+ + 5,10-Methylenetetrahydrofolate + NADPH | cytosol | 1.5.1.20 | - | -

Genes: 1157474.3.2489.peg, SMC_RS13310, SMC_RS10425, SMC_RS14155, SMC_RS11600, 1157474.3.1056_12.peg, 1157474.3.1058_12.peg, 1157474.3.1415_12.peg, 1157474.3.1578_12.peg, 1157474.3.807_12.peg, 1157474.3.1879_11_19.peg, SMC_RS15590, SMC_RS10450, SMC_RS12210, SMC_RS16835